Exchange/demand reaction in Salmonella enterica subsp enterica serovar Javiana str GA MM04042433
Subsystem of AGORA2 Salmonella enterica subsp enterica serovar Javiana str GA MM04042433, a genome-scale metabolic model of Salmonella enterica subsp enterica serovar Javiana str GA MM04042433, version 2.01. It holds 531 reactions and 113 genes.

1. Demand for ATP, Cytosolic (DM_atp_c_)
   ATP + H2O -> ADP + H+ + phosphate  (cytosol)

2. DNA replication (dreplication)
   -> DNA replication  (cytosol)
   Genes: SEEJ0720_RS26005 and unknown gene and (WP_000918862.1 or SEEJ0720_RS31580) and SEEJ0720_RS45715 and unknown gene and SEEJ0720_RS37405 and (WP_001527825.1 or SEEJ0720_RS36105) and SEEJ0720_RS29775 and unknown genes and SEEJ0720_RS32170 and (SEEJ0720_RS26800 or WP_001281271.1) and SEEJ0720_RS31730 and SEEJ0720_RS30315 and unknown gene and SEEJ0720_RS44605 and SEEJ0720_RS31760 and unknown gene and SEEJ0720_RS27115 and (SEEJ0720_RS27110 or WP_000059093.1) and (SEEJ0720_RS27125 or WP_000072047.1) and unknown gene and (SEEJ0720_RS27470 or SEEJ0720_RS25465 or SEEJ0720_RS44100)

3. Protein biosynthesis (pbiosynthesis)
   -> Protein biosynthesis  (cytosol)
   Genes: SEEJ0720_RS41190 and SEEJ0720_RS41140 and SEEJ0720_RS39155 and SEEJ0720_RS41180 and SEEJ0720_RS25670 and SEEJ0720_RS46825 and unknown gene and SEEJ0720_RS46815 and SEEJ0720_RS24685 and SEEJ0720_RS33695 and SEEJ0720_RS41260 and SEEJ0720_RS42525 and SEEJ0720_RS26080 and SEEJ0720_RS0123365 and SEEJ0720_RS41220 and SEEJ0720_RS42515 and (SEEJ0720_RS45645 or SEEJ0720_RS41150) and unknown gene and SEEJ0720_RS26370 and SEEJ0720_RS41240 and SEEJ0720_RS0123490 and (WP_001285165.1 or SEEJ0720_RS41090) and SEEJ0720_RS41215 and SEEJ0720_RS31585 and SEEJ0720_RS27985 and SEEJ0720_RS25980 and SEEJ0720_RS41145 and SEEJ0720_RS38380 and SEEJ0720_RS41255 and SEEJ0720_RS27780 and (SEEJ0720_RS36345 or SEEJ0720_RS34730) and SEEJ0720_RS41205 and SEEJ0720_RS41200 and SEEJ0720_RS34275 and SEEJ0720_RS35375 and SEEJ0720_RS27990 and SEEJ0720_RS30955 and SEEJ0720_RS27785 and SEEJ0720_RS41135 and SEEJ0720_RS29150 and SEEJ0720_RS41195 and SEEJ0720_RS41235 and SEEJ0720_RS46810 and SEEJ0720_RS43185 and SEEJ0720_RS41250 and SEEJ0720_RS41160 and SEEJ0720_RS29700 and SEEJ0720_RS43200 and SEEJ0720_RS39170 and SEEJ0720_RS25665 and SEEJ0720_RS41125 and SEEJ0720_RS28085 and SEEJ0720_RS46830 and SEEJ0720_RS29525 and SEEJ0720_RS41165 and SEEJ0720_RS41170 and SEEJ0720_RS43435 and SEEJ0720_RS45880 and SEEJ0720_RS41245 and SEEJ0720_RS41225 and SEEJ0720_RS39165 and SEEJ0720_RS32180 and SEEJ0720_RS41175 and SEEJ0720_RS42040 and SEEJ0720_RS43430 and SEEJ0720_RS42520 and SEEJ0720_RS39470 and SEEJ0720_RS41230 and unknown genes and (SEEJ0720_RS45640 or SEEJ0720_RS0124570) and SEEJ0720_RS42035 and SEEJ0720_RS41185 and SEEJ0720_RS46820 and SEEJ0720_RS38340 and SEEJ0720_RS41210 and SEEJ0720_RS32365

4. RNA transcription (rtranscription)
   -> RNA transcription  (cytosol)
   Genes: SEEJ0720_RS42530 and (SEEJ0720_RS27105 or WP_000239725.1) and (WP_001031038.1 or SEEJ0720_RS28065) and (SEEJ0720_RS31575 or WP_001120159.1) and SEEJ0720_RS31615 and unknown gene and SEEJ0720_RS42535 and SEEJ0720_RS39765 and SEEJ0720_RS41130 and SEEJ0720_RS43195 and SEEJ0720_RS46320 and unknown genes

Boundary reactions, cytosol, leaves the system: 4-Hydroxy-benzyl alcohol; 5-deoxyribose; 5-Methylthio-D-ribose; glycolaldehyde; Hydroquinone; KDO(2)-lipid IV(A) with laurate.

Boundary reactions, cytosol, both ways: 4,5-dihydroxy-2,3-pentanedione; Produced biomass; 5,6-Dimethylbenzimidazole.

Boundary reactions, extracellular space, both ways: (S)-propane-1,2-diol; 1,5-Diaminopentane; 1-hydroxy S-ibuprofen; 1-hydroxy S-ibuprofen-glucuronide; 1-OH-midazolam-glucuronide; 1-OH-midazolam; meso-2,6-Diaminoheptanedioate; 2-Dehydro-3-deoxy-D-gluconate; 2-hydroxy-atorvastatin-acid / ortho-hydroxy-atorvastatin acid; 2-hydroxy-atorvastatin-acyl-glucuronide; 2-hydroxy-atorvastatin-lactone / ortho-hydroxy-atorvastatin lactone; 2-hydroxy-atorvastatin-lactone-glucuronide; 2-hydroxy-S-ibuprofen; 2-hydroxy S-ibuprofen-glucuronide; 2-Hydroxycarbamazepine; 2-Hydroxy Carbamazepine Glucuronide; 2-Hydroxymetronidazole; 2-Hydroxymetronidazole Glucuronide; (3,4-dihydroxyphenyl)acetate; 3-hydroxy S-ibuprofen; 3-hydroxy S-ibuprofen-glucuronide; 3-Hydroxyphenylacetate; 3-methoxy-acetaminophen; 3-Hydroxycarbamazepine; 3-Hydroxy Carbamazepine Glucuronide; 3-Hydroxydesloratadine; 3-Hydroxydesloratadine Glucuronide; 3-Hydroxy N-Desethylamiodarone (3-Hydroxy_MDEA) (M8); 3-Hydroxy N-Desethylamiodarone Glucuronide (3-Hydroxy_MDEA_Glc) (M15); 3-Hydroxymorphinan; 3-Hydroxymorphinan O-Glucuronide; 4-Aminobutanoate; 4-Aminobenzoate; 4-Dehydroxytempol; 4-Dehydroxytempol 1-O-Glucuronide; 4-OH-midazolam-glucuronide; 4-Hydroxydiclofenac; 4-Hydroxydiclofenac Glucuronide; 4-Hydroxybenzyl Ketoprofen; 4-Hydroxybenzyl Ketoprofen Glucuronide; 4-Hydroxy Levamisole (M1); 4-Hydroxy Levamisole Glucuronide; 4-Hydroxymethamphetamine; 4-Hydroxymethamphetamine Glucuronide; 4-Hydroxypropanolol; 4-Hydroxypropranolol Glucuronide; 4-Hydroxytriazolam; 4-Hydroxy Triazolam Glucuronide; 4-Hydroxyvoriconazole; 4-Hydroxyvoriconazole Glucuronide; 4-OH-midazolam; 5-Aminosalicylic Acid (Mesalamine); 5-Fluorouracil; 5-Hydroxy-Sulfapyridine; 5-Hydroxy-Sulfapyridine-O-Glucuronide; 5-hydroxy-fluvastatin; 5-hydroxy-fluvastatin-glucuronide; 6-beta-OH-gliclazide; 6-beta-OH-gliclazide-glucuronide; 6-hydroxy-fluvastatin; 6-hydroxy-fluvastatin-glucuronide; 7-Aminoclonazepam; 7-beta-OH-gliclazide; 7-beta-OH-gliclazide-glucuronide; 7-hydroxy-Efavirenz; 7-hydroxy-Efavirenz Glucuronide; 8,14-Dihydroxyefavirenz; 8,14-Dihydroxyefavirenz Glucuronide; 8-hydroxy-Efavirenz; 8-hydroxy-Efavirenz Glucuronide; chenodeoxycholate; N-Hydroxylated Phenacetin; N-Hydroxylated Phenacetin Glucuronide; R-6-Hydroxywarfarin; R-6-Hydroxywarfarin Glucuronate; R-7-Hydroxywarfarin; R-7-Hydroxy Warfarin Glucuronate; R-8-Hydroxywarfarin; R-8-Hydroxywarfarin Glucuronate; S-4-Hydroxywarfarin; S-4-Hydroxywarfarin Glucuronate; S-6-Hydroxywarfarin; S-6-Hydroxywarfarin Glucuronate; Acetate; N-Acetyl-5-Aminosalicylic Acid; Acetyl 4-Aminobenzoylglycine; Acetyl 4-Aminobenzoylglycine Glucuronide; Acetaldehyde; N-acetyl-D-glucosamine; N-Acetylisoniazid; acetaminophen/ paracetamol; Acetaminophen Glucuronide; Acetaminophen glucuronide; N-acetylneuraminate; Adenine; Adenosine; Adenosylcobalamin; 2-Oxoglutarate; D-alanine; L-alanine; L-alanyl-L-aspartate; L-alanyl-L-glutamine; L-alanyl-L-glutamate; L-alanylglycine; L-alanyl-L-histidine; L-alanyl-L-leucine; L-alanyl-L-threonine; 4-Hydroxyalprazolam; 4-Hydroxyalprazolam Glucuronide; Alpha-Hydroxyalprazolam; Alpha-Hydroxyalprazolam Glucuronide; Desmethylalfentanil (AM14); Desmethylalfentanil Glucuronide (AM14 Glucuronide); AM1c (cyclosporine); AM1c-glucuronide (cyclosporine); N-(4-Hydroxyphenyl)Propanamide (AM5); N-(4-Hydroxyphenyl)Propanamide Glucuronide (AM5 Glucuronide); Desmethylnoralfentanil (AM6); Desmethylnoralfentanil Glucuronide (AM6 Glucuronide); Amiodarone; Carboxylamiodarone (M12); Carboxylamiodarone Glucuronide (M19); Amiodarone Glucuronide (M16); 4-Aminobenzoylglycine; 4-Aminobenzoylglycine Glucuronide; Oxidation Product Of M3 M6; Amantadine M6 Glucuronide; 7-Amino Nitrozepam; L-arabinose; Arabinotriose; Arbutin; L-arginine; L-aspartate; atorvastatin-acid; atorvastatin-acyl-glucuronide / G2; atorvastatin-ether-glucuronide -G1; atorvastatin-lactone; atorvastatin-lactone-ether-glucuronide / G3; (R)-3-hydroxybutyrate; (Bis-(P-Hydroxyphenyl)-Pyridyl-2-Methane; Bis-(P-Hydroxy-Phenyl)-Pyridyl-2-Methane Glucuronide; BILR 355; BILR M10; BILR M12; BILR M14; BILR M15; BILR M16; BILR M7; Bosentan; Bosentan Glucuronide.

Boundary reactions, extracellular space, both ways: benzoate; Benzoic Acid Glucuronide; Benzamide; calcium(2+); S-carboxy ibuprofen; S-carboxy ibuprofen glucuronide; Cob(I)alamin; Cob(II)alamin; Carbamazepine; Carbamazepine Glucuronide; Cadmium; CD6168; CD6168 Glucuronide; L-cysteinylglycine; Chloramphenicol; Chloramphenicol 3-Glucuronide; Cholate; Citrate; Chloride; Celecoxib; Carboxycelecoxib; Carboxycelecoxib Glucuronide; Celecoxib Glucuronide; Clopidogrel Carboxylic Acid; Clopidogrel Acyl-Beta-D-Glucuronide; Carbon dioxide; Co2+; L-Carnitine; cerivastatin-M1; cerivastatin-M23; cytosine; crotonobetaine; Cu2+; cerivastatin-M1-glucuronide; cerivastatin-M23-glucuronide; L-cysteine; Cytidine; Clonazepam; Deaminated Amiodarone (M5); Deaminated Amiodarone Glucuronide (M14); 2-deoxyadenosine; Diclofenac; Diclofenac Acyl Glucuronide; deoxycholic acid; Deoxycytidine; Di-N-Desethylamiodarone (DDEA); Di-N-Desethylamiodarone Glucuronide Conjugate (DDEA_Glc); Desmethylastemizole; Desmethylastemozole Glucuronide; Gemcitabine; 2,2-Difluorodeoxyuridine; glycochenodeoxycholate; Deoxyguanosine; 5,6-Dihydro-5-fluorouracil; Digoxin; Digoxin 16-Glucuronide; Deoxyinosine; Deleobuvir; Deleobuvir Glucuronide; 5-O-Desmethyl Donepezil; 6-O-Desmethyldonepezil; Donepezil Metabolite M11; Donepezil Metabolite M12; Donepezil Metabolite M13; Donepezil Metabolite M14; Donepezil Metabolite M9; Etravarine Dihydroxylated (M4, M5, M6); Etravarine Dihydroxylated Glucuronide; Dihydroxyvoriconazole; Dihydroxyvoriconazole Glucuronide; 2-deoxy-D-ribose; Deoxyuridine; Dextrorphan; Dextrorphan O-Glucuronide; Efavirenz; Efavirenz Glucuronide; Eltrombopag; Eltrombopag Glucuronide (M2); Eltrombopag M3 (Glucuronide Conjugate); Eltrombopag M4 (Glucuronide Conjugate); Estradiol c; 17beta-estradiol 3-glucosiduronic acid; Estriol c; 16-Glucuronide-estriol; Estrone cytosol; estrone 3-glucosiduronic acid; Ethanolamine; Ethanol; Ezetimibe; Ezetimibe Glucuronide; 5-Fluorocytosine; Fe2+; Fe3+; Ferrichrome; Folate; Formate; D-Fructose; L-Fucose 1-phosphate; L-fucose; Fumarate; fluvastatin; fluvstatin-glucuronide; des-isopropyl-dihydro-fluvastatin-tetranor; des-isopropyl-dihydro-fluvastatin-tetranor-glucuronide; D-Glucose 6-phosphate; D-Galactose; D-Galactarate; galactitol; D-Galacturonate; D-Glucosamine; gamma-butyrobetaine; glycolaldehyde; glycocholate; glucuronide-conjugate of 3-methoxy-acetaminophen; D-glucose; D-gluconate; D-glucarate(2-); D-glucuronate; L-glutamine; Galantamine; Galantamine Glucuronide; L-glutamate; Glycine; Glycyl-L-asparagine; Glycyl-L-aspartate; glycine betaine; Glycerol; Glycerol 3-phosphate; Gly-Cys; Glycyl-L-glutamine; Glycyl-L-glutamate; Glycylleucine; Glycyl-L-methionine; Glycylphenylalanine; Glycylproline; Glycyl-L-tyrosine; Gemfibrozil; Gemfibrozil 1-O-Beta-Glucuronide; Gemfibrozil M1 (4-Ring Hydroxylated Metabolite); Gemfibrozil M2 (Benzyl Alcohol Metabolite); Gemfibrozil M3 (Benzoic Acid Metabolite); M3 Glucuronide; M2 Glucuronide; M1 Glucuronide; Guanosine; glucuronide-thiomethyl-acetaminophen conjugate; proton; Water; Hydrogen sulfide; Hexadecanoate (n-C16:0).

Boundary reactions, extracellular space, both ways: Hg2+; L-histidine; Hesperetin; Hesperetin 3,7-Diglucuronide; Hesperetin 3-O-Glucuronide (Aglycone Of Hesperidin); Hesperetin 3-O-Sulfate; Hesperetin 3-O-Glucuronide 7-Sulfate; Hesperetin 7-O-Glucuronide (Aglycone Of Hesperidin); Hesperetin 7-O-Sulfate; Hesperetin 7-O-Glucuronide 3-Sulfate; Hypoxanthine; ibuprofen-S; ibuprofen acyl glucuronide; L-Idonate; L-isoleucine; Indomethacin; Indomethacin Glucuronide; Inosine; Indinavir; Indanyl Glucuronide M1; Isoniazid; Isosorbide 5-Mononitrate; Isosorbide 5-Mononitrate 2-Beta-D-Glucuronide; potassium; Ketoprofen (2-(3-Benzoylphenyl)Propionic Acid); Ketoprofen Glucuronide; D-lactate; L-lactate; L-leucine; Losartan-E3174/ losartan-M6; Losartan; Losartan-N1-glucuronide; Losartan-M4 (glucuronide derivative); Losartan-N2-glucuronide / Losartan-M7; L-lysine; L-malate; Maltose; Maltohexaose; maltotriose; D-Mannose; D-Mannose 6-phosphate; mannotriose (beta-1,4); Midazolam; Midazolam Glucuronide; Midazolam-Glucuronide; Melibiose; D-Methionine; L-methionine; L-methionyl-L-alanine; L-methionine-R-sulfoxide; L-Methionine Sulfoxide; magnesium; Misonidazole; Misonidazole Glucuronide; Mn2+; D-Mannitol; Morphine; Morphine 3-Glucuronide; Morphine 6-Glucuronide; Metronidazole; Metronidazole Beta-D-Glucuronide; Sodium; Nitrosochloramphenicol; Ammonium; nickel; NMN; Nitrite; Nitrate; Nisoldipine (M5); Nisoldipine (M5) Glucuronide; Norverapamil; Norverapamil Glucuronide; Nitrazepam, Benzalin, Neozepam; O2; Oxaloacetate; octadecanoate (n-C18:0); O-Desmethylepigalantamine; O-Desmethylepigalantamine Glucuronide; O-Desmethylgalantamine; O-Desmethylgalantamine Glucuronide; Etravarine Monohydroxylated (M1, M2, M3); Etravarine Monohydroxylated Glucuronide (M7); P-Hydroxyphenobarbital; Phenobarbital O-Glucuronide; Ornithine; oxalate(2-); Lead; L-phenylalanine; Protoheme; p-hydroxyphenylpropionic acid; 3-(3-Hydroxyphenyl)Propionate Glucuronide; Phenacetin Glucuronide; hydrogenphosphate; (R)-Pantothenate; Propionate; Diphosphate; Phenylpropanoate; L-proline; Probenecid; Probenecid Acyl Beta-D-Glucuronide; Prontosil; Prontosil Glucuronide; Propranolol; Propranolol Glucuronide; Paroxetine Mi; Paroxetine Mii; Paroxetine Mii Glucuronide; Paroxetine Mi Glucuronide; Putrescine; pitavastatin; pitavastatin-glucuronide; pravastatin; pravastatin glucuronide; Pyruvate; R406; Lactam N-Glucuronide Of R406; R529; Glucuronide R529; Regorafenib; regorafenib-N-ß-glucuronide; Repaglinide; Repaglinide Acyl-Beta-D-Glucuronide; D-ribose; L-Rhamnose; SKF 104557 (N-Despropyl Ropinirole); SKF 104557 Carbamyl Glucuronide; SKF 96990; SKF 96990 Glucuronide; Hydroxy Ropinirole; SKF 89124 Glucuronide; rosuvastatin; rosuvastatin-glucuronide; Salicin; Sb-611855 (Intermediate Of M3); Sb_Y (Intermediate Of M4); D-glucitol; SCH 488128; SCH 57871; SCH 57871 Glucuronide; D-serine; L-serine; Nw 1689 (N-Dealkylated Safinamide); Nw 1689 Acyl Glucuronide; Sulfathiazole; Sulfathiazole Glucuronide; Siroheme; simvastatin-acyl-glucuronide; 2-Sulfamoylacetylphenol; 2-Sulfamoylacetylphenol Glucuronide; simvastatin dihydroxy acid form.

Boundary reactions, extracellular space, both ways: SN-38; SN38 glucuronide; sulfate; Spermidine; Sulfinpyrazone; Sulfinpyrazone Glucuronide; Sulfinpyrazone Sulfone; Sulfinpyrazone Sulfone Glucuronide; Sitagliptin; Sitagliptin M3 (Ether Glucuronide Conjugate Of A Hydroxylated Derivative); Sitagliptin M4 (N-Carbomyl Glucuronide Conjugate); Succinate; Sucrose; N-(2-Methyl-3-Chlorophenyl)-Anthranilic Acid; Taurine; taurocholate; taurochenodeoxycholate; Taurodeoxycholic acid; Troglitazone; Troglitazone Glucuronide; Thiamin; L-threonine; thiomethyl-sulphoxide-conjugate-acetaminophen; Thymidine; Tolfenamic Acid; Tolfenamic Acid 1A; Tolfenamic Acid 1B; Tolfenamic Acid 1X; Tolfenamic Acid 2; Tolfenamic Acid 2A; Tolfenamic Acid 3; Tolfenamic Acid 4; N-(2-Hydroxymethyl-3-Chlorophenyl)-Anthranilic Acid; N-(2-Hydroxymethyl-3-Chloro-4-Hydroxyphenyl)-Anthranilic Acid; N-(2-Formyl-3-Chlorophenyl) Anthranilic Acid; N-(2-Methyl-3- Chloro-4-Hydroxyphenyl)-Anthranilic Acid; Tolfenamic Acid M4A; N-(2-Methyl-3-Chloro-5-Hydroxyphenyl)-Anthranilic Acid; Tolfenamic Acid M5A; Tolfenamic Acid M5B; N-(2-Carboxy-3-Chlorophenyl)-Anthranilic Acid; N-(2-Methyl-3-Chloro-4-Metoxyphenyl)-Anthranilic Acid; Telmisartan; Telmisartan Glucuronide; thiomethyl-conjugate-acetaminophen; Tolcapone; Tolcapone N-Acetyl Amino Metabolite; Tolcapone N-Acetyl Amino Glucuronide; Tolcapone Amine Derivative; Tolcapone Amine Glucuronide; Tolcapone 3-Beta-D-Glucuronide; Tempol 1-O-Glucuronide And 4-O-Glucoside; Tempol 4-O-Glucoside; Tempol 4-O-Glucuronide; Tempol Hydroxylamine; Trehalose; L-tryptophan; thiomethyl-sulphoxide-acetaminophen-glucuronide; thiosulfate(2-); tetradecanoate (n-C14:0); L-tyrosine; uracil; Uridine; L-valine; Xanthine; xanthosine; aldehydo-D-xylose; Zinc.